One subsystem of MEint1363 (celawson87/reverseEcology), a genome-scale metabolic model of an organism or community that the file does not name: 5 reactions and 5 genes.
The model file names no subsystems; reactions are grouped by the subsystem or pathway that their identifiers have in BiGG, VMH, KEGG or MetaCyc, so a group may be only a fragment of its pathway.

1. Acetyl-CoA:D-glucosamine-1-phosphate N-acetyltransferase, EC 2.3.1.157
   Acetyl-CoA + D-Glucosamine1-phosphate => CoA + H+ + N-Acetyl-D-glucosamine1-phosphate  (cytosol)
   Genes: (MEint1363_CDS_1520 or MEint1363_CDS_1128) and (MEint1363_CDS_1520 or MEint1363_CDS_1128)

2. UTP:N-acetyl-alpha-D-glucosamine-1-phosphate uridylyltransferase, EC 2.7.7.23
   UTP + N-Acetyl-D-glucosamine1-phosphate <=> PPi + UDP-N-acetylglucosamine  (cytosol)
   Genes: (MEint1363_CDS_1520 or MEint1363_CDS_1128) and (MEint1363_CDS_1520 or MEint1363_CDS_1128)

3. Phosphoenolpyruvate:UDP-N-acetyl-D-glucosamine, EC 2.5.1.7
   UDP-N-acetylglucosamine + Phosphoenolpyruvate <=> Phosphate + H+ + UDP-N-acetylglucosamine enolpyruvate  (cytosol)
   Genes: MEint1363_CDS_1310

4. UDP-N-acetyl-D-glucosamine 4-epimerase, EC 5.1.3.2, 5.1.3.7
   UDP-N-acetylglucosamine <=> UDP-N-acetyl-D-galactosamine  (cytosol)
   Genes: MEint1363_CDS_1217

5. D-Glucosamine 1-phosphate 1,6-phosphomutase, EC 5.4.2.10
   D-Glucosamine1-phosphate <=> D-Glucosamine phosphate  (cytosol)
   Genes: MEint1363_CDS_1280

Subsystem: Amino sugar and nucleotide sugar metabolism